Glycine, serine and threonine metabolism in Bacteroides caccae
Subsystem of 47678.0 (lanl/friendlyNets), a genome-scale metabolic model of Bacteroides caccae. It holds 22 reactions and 21 genes.
The model file names no subsystems; reactions are grouped by the subsystem or pathway that their identifiers have in BiGG, VMH, KEGG or MetaCyc, so a group may be only a fragment of its pathway.

reaction | equation | compartment | EC | gene rule | PMID
ATP:L-aspartate 4-phosphotransferase | ATP + L-Aspartate <-> 4-Phospho-L-aspartate + ADP | cytosol | 2.7.2.4 | QQT79613.1 or QQT77813.1 or QQT79184.1 | -
L-Aspartate-4-semialdehyde:NADP+ oxidoreductase (phosphorylating) | NADPH + H+ + 4-Phospho-L-aspartate -> NADP + Phosphate + L-Aspartate4-semialdehyde | cytosol | 1.2.1.11 | QQT78052.1 | -
L-Homoserine:NAD+ oxidoreductase | L-Homoserine + NAD <-> NADH + H+ + L-Aspartate4-semialdehyde | cytosol | 1.1.1.3 | QQT77813.1 | -
L-Homoserine:NADP+ oxidoreductase | NADP + L-Homoserine <-> NADPH + H+ + L-Aspartate4-semialdehyde | cytosol | 1.1.1.3 | QQT77813.1 | -
ATP:(R)-glycerate 3-phosphotransferase | Glycerate + ATP -> 3-Phosphoglycerate + ADP + H+ | cytosol | 2.7.1.31 | QQT79940.1 | -
3-Phospho-D-glycerate:NAD+ 2-oxidoreductase | NAD + 3-Phosphoglycerate <-> 3-Phosphonooxypyruvate + NADH + H+ | cytosol | 1.1.1.95 | QQT76917.1 or QQT76872.1 | -
3-Phosphoserine:2-oxoglutarate aminotransferase | 2-Oxoglutarate + phosphoserine <-> L-Glutamate + 3-Phosphonooxypyruvate | cytosol | 2.6.1.52 | QQT76873.1 | -
O-phospho-L-serine phosphohydrolase | phosphoserine + H2O -> Phosphate + L-Serine | cytosol | 3.1.3.3 | QQT76536.1 | -
L-serine ammonia-lyase | L-Serine -> Pyruvate + NH3 | cytosol | 4.2.1.13, 4.3.1.17, 4.3.1.19 | QQT77294.1 and QQT77294.1 | -
5,10-Methylenetetrahydrofolate:glycine hydroxymethyltransferase | H2O + Glycine + 5-10-Methylenetetrahydrofolate <-> Tetrahydrofolate + L-Serine | cytosol | 2.1.2.1 | QQT76677.1 | -
L-serine hydro-lyase [adding 1-C-(indol-3-yl)glycerol 3-phosphate; L-tryptophan and glyceraldehyde-3-phosphate-forming] | L-Serine + Indoleglycerol phosphate -> H2O + L-Tryptophan + Glyceraldehyde3-phosphate | cytosol | 4.2.1.20 | QQT79742.1 and QQT79736.1 | -
L-serine hydro-lyase (adding homocysteine; L-cystathionine-forming) | L-Serine + Homocysteine -> H2O + (2R)-2-azaniumyl-4-{[(2R)-2-azaniumyl-2-carboxylatoethyl]sulfanyl}butanoate | cytosol | 4.2.1.22 | - | -
CYSTAGLY-RXN | H2O + (2R)-2-azaniumyl-4-{[(2R)-2-azaniumyl-2-carboxylatoethyl]sulfanyl}butanoate -> NH3 + L-Cysteine + 2-Oxobutyrate | cytosol | - | - | -
S-aminomethyldihydrolipoylprotein:(6S)-tetrahydrofolate aminomethyltransferase (ammonia-forming) | Tetrahydrofolate + S-Aminomethyldihydrolipoylprotein -> NH3 + 5-10-Methylenetetrahydrofolate + Dihydrolipolprotein | cytosol | 2.1.2.10 | QQT78764.1 and QQT77350.1 | -
dihydrolipoylprotein:NAD+ oxidoreductase | Dihydrolipolprotein + NAD <-> Lipoylprotein + NADH + H+ | cytosol | 1.8.1.4 | QQT78342.1 | -
glycine:lipoylprotein oxidoreductase (decarboxylating and acceptor-aminomethylating) | Glycine + H+ + Lipoylprotein -> S-Aminomethyldihydrolipoylprotein + CO2 | cytosol | 1.4.4.2 | QQT76866.1 | -
O-phospho-L-homoserine phosphate-lyase (adding water;L-threonine-forming) | O-Phospho-L-homoserine + H2O -> Phosphate + L-Threonine | cytosol | 4.2.3.1, 4.2.99.2 | QQT77811.1 | -
L-Threonine:NAD+ oxidoreductase | NAD + L-Threonine <-> L-2-Amino-acetoacetate + NADH + H+ | cytosol | 1.1.1.103 | QQT79618.1 | -
L-threonine acetaldehyde-lyase (glycine-forming) | L-Threonine <-> Glycine + Acetaldehyde | cytosol | 4.1.2.5 | QQT79274.1 | -
L-Allothreonine acetaldehyde-lyase | L-Allothreonine <-> Glycine + Acetaldehyde | cytosol | 4.1.2.48, 4.1.2.49, 4.1.2.5 | QQT79274.1 | -
Acetyl-CoA:glycine C-acetyltransferase | Acetyl-CoA + Glycine -> CoA + L-2-Amino-acetoacetate | cytosol | 2.3.1.29 | QQT79617.1 | -
Succinyl-CoA:glycine C-succinyl-transferase(decarboxylating) | Glycine + H+ + Succinyl-CoA -> CoA + CO2 + 5-Aminolevulinate | cytosol | 2.3.1.37 | - | -

Genes: QQT77294.1, QQT78342.1, QQT79613.1, QQT77813.1, QQT79184.1, QQT79940.1, QQT76677.1, QQT78052.1, QQT76536.1, QQT77811.1, QQT76866.1, QQT76917.1, QQT76872.1, QQT78764.1, QQT77350.1, QQT79618.1, QQT79274.1, QQT79742.1, QQT79736.1, QQT79617.1, QQT76873.1